One subsystem of Generated by homology with MetaCyc database (JunGeng/Microbiota-D3), a genome-scale metabolic model of Ligilactobacillus salivarius UCC118: 6 reactions and 7 genes.

- UDP-alpha-D-glucose + 1,2-Diacyl-sn-glycerol -> 1,2-Diacyl-3-O-(alpha-D-glucopyranosyl)-sn-glycerol + H+ + UDP in the system. 1,2-diacylglycerol 3-alpha-glucosyltransferase;alpha-monoglucosyldiacylglycerol synthase (EC 2.4.1.337), encoded by YP_535283.1. Rhea 17286; KEGG R02689.
- ->. type IV teichoic acid flippase, encoded by YP_536434.1.
- UDP-N-acetyl-alpha-D-galactosamine + (Rib-ol)-P-Glc-AATGal-PP-undecaprenol -> GalNAc-(Rib-ol)-P-Glc-AATGal-PP-undecaprenol + H+ + UDP in the system. Rbo-P-Glc-AATGal-PP-undecaprenol N-acetyl-D-galactosamine transferase, encoded by YP_535589.1 or YP_536447.1.
- NADPH + H+ + D-ribulose 5-phosphate -> D-ribitol 5-phosphate + NADP+ in the system. ribitol-5-phosphate 1-dehydrogenase (EC 1.1.1.405), encoded by YP_536840.1. Rhea 19928, 19924; KEGG R01525.
- D-Ala-DltC + L-1-PHOSPHATIDYL-GLYCEROL -> 1-Phosphatidyl-2-O-D-Ala-Glycerol + ACP in the system. D-alanine carrier protein:PG D-alanyltransferase, encoded by YP_535782.1.
- ATP + D-alanine + ACP -> AMP + D-Ala-DltC + diphosphate in the system. D-alanine--[D-alanyl carrier protein] ligase;D-alanine--[D-alanine carrier protein] ligase (EC 6.2.1.54), encoded by YP_535785.1.

Genes: YP_535782.1, YP_535785.1, YP_535283.1, YP_536434.1, YP_535589.1, YP_536447.1, YP_536840.1

Subsystem: type IV lipoteichoic acid biosynthesis (S. pneumoniae)